modelS_glutamate_glutamine_change_6_ASNS1_chnage_dir_180917 (sulheim/iKS1317): Aromatic Compounds Degradation, B Ketoadipate pathway
Organism: Streptomyces coelicolor A3(2)
4 reactions and 7 genes.
The model file names no subsystems; reactions are grouped by the subsystem or pathway that their identifiers have in BiGG, VMH, KEGG or MetaCyc, so a group may be only a fragment of its pathway.

- H2O + 5-Oxo-4,5-dihydrofuran-2-acetate → H+ + 3-Oxoadipate in the cytoplasm. 3-oxoadipate enol-lactone hydrolase (EC 3.1.1.24), encoded by SCO6339 or SCO6697.
- Succinyl-CoA + 3-Oxoadipate → 3-Oxoadipyl-CoA + Succinate in the cytoplasm. 3-oxoadipate CoA-transferase (EC 2.8.3.6), encoded by SCO6702 and SCO6703.
- H+ + O2 + NADH + Vanillate → H2O + NAD+ + Formaldehyde + 3,4-Dihydroxybenzoate in the cytoplasm. vanillate:oxygen oxidoreductase (demethylating) (EC 1.14.13.82), encoded by SCO6680.
- O2 + 3,4-Dihydroxybenzoate → 2 H+ + cis,cis-Butadiene-1,2,4-tricarboxylate in the cytoplasm. protocatechuate 3,4-dioxygenase (EC 1.13.11.3), encoded by SCO6699 and SCO6700.